One subsystem of Path2Models BMID000000141988, a genome-scale metabolic model of Variovorax paradoxus (strain EPS): 41 reactions and 89 genes.
The model assigns no subsystems; reactions are grouped by the KEGG pathway of their KEGG reaction, so a group may be only a fragment of its pathway. Arrows are two-way because the pipeline did not curate directions.

reaction | equation | compartment | EC | gene rule | PMID
D-fructose-1,6-bisphosphate D-glyceraldehyde-3-phosphate-lyase (glycerone-phosphate-forming) | D-fructofuranose 1,6-bisphosphate(4-) <=> D-glyceraldehyde 3-phosphate + glycerone phosphate | intracellular | 4.1.2.13 | Varpa_2645 or Varpa_5817 or MetaCyc_GHGJ_2670_MONOMER or MetaCyc_GHGJ_5882_MONOMER | -
D-glyceraldehyde-3-phosphate:NAD+ oxidoreductase (phosphorylating) | H(+) + NADH(2-) + 3-phosphonato-D-glyceroyl phosphate(4-) <=> D-glyceraldehyde 3-phosphate + NAD(+) + phosphate | intracellular | 1.2.1.12, 1.2.1.13, 1.2.1.59 | Varpa_5973 or MetaCyc_GHGJ_6038_MONOMER | -
D-glyceraldehyde-3-phosphate aldose-ketose-isomerase | glycerone phosphate <=> D-glyceraldehyde 3-phosphate | intracellular | 5.3.1.1 | Varpa_4027 or MetaCyc_GHGJ_4066_MONOMER | -
D-glyceraldehyde-3-phosphate:NADP+ oxidoreductase (phosphorylating) | H(+) + 3-phosphonato-D-glyceroyl phosphate(4-) + NADPH <=> NADP(+) + D-glyceraldehyde 3-phosphate + phosphate | intracellular | 1.2.1.13, 1.2.1.59 | Varpa_5973 or MetaCyc_GHGJ_6038_MONOMER | -
D-glyceraldehyde-3-phosphate:ferredoxin oxidoreductase | 2 H(+) + 3-phospho-D-glycerate + 2 reduced ferredoxin <=> 2 oxidized ferredoxin + H2O + D-glyceraldehyde 3-phosphate | intracellular | 1.2.7.5, 1.2.7.6 | - | -
pyruvate:ferredoxin 2-oxidoreductase (CoA-acetylating) | H(+) + CO(2) + reduced ferredoxin + acetyl-CoA(4-) <=> CoA + oxidized ferredoxin + pyruvate | intracellular | 1.2.7.-, 1.2.7.1 | Varpa_3717 or Varpa_3727 or Varpa_3729 or Varpa_3730 or Varpa_5741 or Varpa_5742 or Varpa_5865 | -
pyruvate:thiamin diphosphate acetaldehydetransferase (decarboxylating) | H(+) + H(+) + pyruvate + Thiamine diphosphate <=> CO(2) + 2-Hydroxyethyl-ThPP | intracellular | 1.2.4.1, 2.2.1.6, 4.1.1.1 | Varpa_3730 or Varpa_5741 or Varpa_5742 or Varpa_5865 or Varpa_0327 or Varpa_2551 or Varpa_2552 or Varpa_3779 or Varpa_3955 or Varpa_3717 or Varpa_3727 or Varpa_3729 or MetaCyc_GHGJ_5805_MONOMER | -
R03270 | H(+) + [Dihydrolipoyllysine-residue acetyltransferase] S-acetyldihydrolipoyllysine + Thiamine diphosphate <=> 2-Hydroxyethyl-ThPP + Enzyme N6-(lipoyl)lysine | intracellular | 1.2.4.1 | Varpa_3730 or Varpa_5741 or Varpa_5742 or Varpa_5865 or Varpa_3717 or Varpa_3727 or Varpa_3729 | -
enzyme N6-(dihydrolipoyl)lysine:NAD+ oxidoreductase | H(+) + NADH(2-) + Enzyme N6-(lipoyl)lysine <=> dihydrolipoylprotein + NAD(+) | intracellular | 1.8.1.4 | Varpa_3717 or Varpa_3727 or Varpa_2456 or Varpa_2457 or Varpa_3718 or Varpa_3719 or Varpa_3729 or Varpa_3730 or Varpa_5741 or Varpa_5742 or Varpa_5865 | -
acetyl-CoA:enzyme N6-(dihydrolipoyl)lysine S-acetyltransferase | dihydrolipoylprotein + acetyl-CoA(4-) <=> CoA + [Dihydrolipoyllysine-residue acetyltransferase] S-acetyldihydrolipoyllysine | intracellular | 2.3.1.12 | Varpa_3729 or Varpa_3717 or Varpa_3727 or Varpa_3730 or Varpa_5741 or Varpa_5742 or Varpa_5865 | -
Acetaldehyde:NAD+ oxidoreductase | H2O + acetaldehyde + NAD(+) <=> 2 H(+) + NADH(2-) + acetate | intracellular | 1.17.1.4, 1.2.1.18, 1.2.1.19, 1.2.1.21, 1.2.1.22, 1.2.1.24, 1.2.1.28, 1.2.1.3, 1.2.1.31, 1.2.1.32, 1.2.1.36, 1.2.1.39, 1.2.1.41, 1.2.1.46, 1.2.1.47, 1.2.1.48, 1.2.1.5, 1.2.1.69, 1.2.1.8, 1.5.1.12 | Varpa_0324 or Varpa_0617 or Varpa_1084 or Varpa_1112 or Varpa_1738 or Varpa_1905 or Varpa_2524 or Varpa_4339 or MetaCyc_GHGJ_103_MONOMER or MetaCyc_GHGJ_330_MONOMER or MetaCyc_GHGJ_623_MONOMER or MetaCyc_GHGJ_1096_MONOMER or MetaCyc_GHGJ_1124_MONOMER or MetaCyc_GHGJ_1923_MONOMER or MetaCyc_GHGJ_2548_MONOMER or MetaCyc_GHGJ_3529_MONOMER or MetaCyc_GHGJ_3624_MONOMER or MetaCyc_GHGJ_3847_MONOMER or MetaCyc_GHGJ_4378_MONOMER or MetaCyc_GHGJ_4583_MONOMER | -
Acetate:CoA ligase (AMP-forming) | diphosphate(3-) + AMP + acetyl-CoA(4-) <=> CoA + acetate + ATP | intracellular | 6.2.1.1 | Varpa_3406 or MetaCyc_GHGJ_3437_MONOMER | -
Acetaldehyde:NADP+ oxidoreductase | H2O + NADP(+) + acetaldehyde <=> 2 H(+) + acetate + NADPH | intracellular | 1.2.1.3, 1.2.1.4, 1.2.1.5 | Varpa_0324 or Varpa_0617 or Varpa_1084 or Varpa_1112 or Varpa_1738 or Varpa_1905 or Varpa_2524 or Varpa_4339 | -
Acetate:CoA ligase (ADP-forming) | CoA + acetate + ATP <=> acetyl-CoA(4-) + ADP + phosphate | intracellular | 6.2.1.13 | Varpa_3406 | -
ethanol:NAD+ oxidoreductase | H(+) + NADH(2-) + acetaldehyde <=> ethanol + NAD(+) | intracellular | 1.1.1.1, 1.1.1.6, 1.1.1.71, 1.1.1.78 | Varpa_1874 or Varpa_5729 or MetaCyc_GHGJ_4459_MONOMER | -
ethanol:cytochrome c oxidoreductase | 2 H(+) + 2 ferrocytochrome c + acetaldehyde <=> 2 ferricytochrome c + ethanol | intracellular | 1.1.2.8 | Varpa_5729 or Varpa_1874 | -
Ethanol:NADP+ oxidoreductase | H(+) + NADPH + acetaldehyde <=> ethanol + NADP(+) | intracellular | 1.1.1.1, 1.1.1.184, 1.1.1.191, 1.1.1.2, 1.1.1.21, 1.1.1.215, 1.1.1.263, 1.1.1.265, 1.1.1.283, 1.1.1.71, 1.1.1.72, 1.1.1.79, 1.1.1.91 | Varpa_1874 or Varpa_5729 | -
ethanol:cytochrome c oxidoreductase | 2 H(+) + 2 a reduced cytochrome cL + acetaldehyde <=> ethanol + 2 Cytochrome cL | intracellular | 1.1.2.7 | Varpa_1874 or Varpa_5729 | -
(S)-Lactate:NAD+ oxidoreductase | H(+) + NADH(2-) + pyruvate <=> (S)-lactate + NAD(+) | intracellular | 1.1.1.27 | Varpa_1442 or MetaCyc_GHGJ_811_MONOMER or MetaCyc_GHGJ_3376_MONOMER | -
GTP:oxaloacetate carboxy-lyase (adding GTP;phosphoenolpyruvate-forming) | H(+) + oxaloacetate + GTP <=> CO(2) + GDP(2-) + phosphoenolpyruvate | intracellular | 4.1.1.32 | Varpa_0172 or Varpa_1512 or MetaCyc_GHGJ_178_MONOMER | -
ITP:oxaloacetate carboxy-lyase (adding ITP; phosphoenolpyruvate-forming) | H(+) + CO(2) + phosphoenolpyruvate + IDP <=> ITP(3-) + oxaloacetate | intracellular | 4.1.1.32, 4.1.1.49 | Varpa_0172 or Varpa_1512 | -
ATP:oxaloacetate carboxy-lyase (transphosphorylating;phosphoenolpyruvate-forming) | CO(2) + ADP + phosphoenolpyruvate <=> ATP + oxaloacetate | intracellular | 4.1.1.49 | Varpa_0172 or Varpa_1512 | -
ATP:pyruvate 2-O-phosphotransferase | pyruvate + ATP <=> H(+) + ADP + phosphoenolpyruvate | intracellular | 2.7.1.40 | Varpa_5191 or Varpa_5821 or Varpa_3707 or Varpa_2077 or MetaCyc_GHGJ_5247_MONOMER or MetaCyc_GHGJ_5886_MONOMER | -
2-phospho-D-glycerate hydro-lyase (phosphoenolpyruvate-forming) | H2O + phosphoenolpyruvate <=> 2-phospho-D-glycerate | intracellular | 4.2.1.11 | Varpa_2167 or MetaCyc_GHGJ_2187_MONOMER | -
2-Phospho-D-glycerate 2,3-phosphomutase | 3-phospho-D-glycerate <=> 2-phospho-D-glycerate | intracellular | 5.4.2.1, 5.4.2.4 | Varpa_1032 or Varpa_2407 or Varpa_4770 or Varpa_5014 or MetaCyc_GHGJ_1044_MONOMER or MetaCyc_GHGJ_1985_MONOMER or MetaCyc_GHGJ_2427_MONOMER or MetaCyc_GHGJ_3384_MONOMER or MetaCyc_GHGJ_4821_MONOMER or MetaCyc_GHGJ_5071_MONOMER | -
ATP:D-fructose-6-phosphate 1-phosphotransferase | H(+) + D-fructofuranose 1,6-bisphosphate(4-) + ADP <=> ATP + beta-D-fructofuranose 6-phosphate(2-) | intracellular | 2.7.1.11 | Varpa_0462 or Varpa_4381 or MetaCyc_GHGJ_468_MONOMER | -
D-Fructose-1,6-bisphosphate 1-phosphohydrolase | H2O + D-fructofuranose 1,6-bisphosphate(4-) <=> beta-D-fructofuranose 6-phosphate(2-) + phosphate | intracellular | 3.1.3.11 | Varpa_4381 or Varpa_0462 or MetaCyc_GHGJ_4424_MONOMER | -
alpha-D-Glucose 6-phosphate ketol-isomerase | beta-D-fructofuranose 6-phosphate(2-) <=> alpha-D-glucose 6-phosphate(2-) | intracellular | 5.3.1.9 | Varpa_1187 or MetaCyc_GHGJ_1199_MONOMER | -
alpha-D-Glucose 1-phosphate 1,6-phosphomutase | alpha-D-glucose 6-phosphate(2-) <=> alpha-D-glucose 1-phosphate(2-) | intracellular | 5.4.2.10, 5.4.2.2, 5.4.2.5, 5.4.2.6, 5.4.2.8 | Varpa_3215 or MetaCyc_GHGJ_3242_MONOMER or MetaCyc_GHGJ_4340_MONOMER | -
alpha-D-Glucose 6-phosphate ketol-isomerase | alpha-D-glucose 6-phosphate(2-) <=> beta-D-glucose 6-phosphate(2-) | intracellular | 5.1.3.15, 5.3.1.9 | Varpa_1187 or Varpa_1262 | -
D-glucose-6-phosphate aldose-ketose-isomerase | beta-D-fructofuranose 6-phosphate(2-) <=> beta-D-glucose 6-phosphate(2-) | intracellular | 5.3.1.9 | Varpa_1187 or MetaCyc_GHGJ_1199_MONOMER | -
ATP:beta-D-glucose 6-phosphotransferase | H(+) + beta-D-glucose 6-phosphate(2-) + ADP <=> beta-D-glucose + ATP | intracellular | 2.7.1.1, 2.7.1.2 | Varpa_1046 or MetaCyc_GHGJ_5570_MONOMER | -
D-glucose 1-epimerase | beta-D-glucose <=> alpha-D-glucose | intracellular | 5.1.3.3 | Varpa_1108 | -
ATP:alpha-D-glucose 6-phosphotransferase | H(+) + alpha-D-glucose 6-phosphate(2-) + ADP <=> ATP + alpha-D-glucose | intracellular | 2.7.1.1, 2.7.1.2 | Varpa_1046 | -
alpha-D-Glucose 6-phosphate phosphohydrolase | H2O + alpha-D-glucose 6-phosphate(2-) <=> phosphate + alpha-D-glucose | intracellular | 3.1.3.9 | Varpa_1046 | -
Polyphosphate:D-glucose 6-phosphotransferase | an oligophosphate + alpha-D-glucose <=> an oligophosphate + alpha-D-glucose 6-phosphate(2-) | intracellular | 2.7.1.63 | Varpa_1046 | -
Polyphosphate:D-glucose 6-phosphotransferase | beta-D-glucose + an oligophosphate <=> an oligophosphate + beta-D-glucose 6-phosphate(2-) | intracellular | 2.7.1.63 | Varpa_1046 | -
ADP:D-glucose 6-phosphotransferase | H(+) + AMP + beta-D-glucose 6-phosphate(2-) <=> beta-D-glucose + ADP | intracellular | 2.7.1.147 | Varpa_1046 | -
ADP:D-glucose 6-phosphotransferase | H(+) + AMP + alpha-D-glucose 6-phosphate(2-) <=> ADP + alpha-D-glucose | intracellular | 2.7.1.147 | Varpa_1046 | -
ADP:D-fructose-6-phosphate 1-phosphotransferase | H(+) + AMP + D-fructofuranose 1,6-bisphosphate(4-) <=> ADP + beta-D-fructofuranose 6-phosphate(2-) | intracellular | 2.7.1.146 | Varpa_0462 or Varpa_4381 | -
ATP:3-phospho-D-glycerate 1-phosphotransferase | 3-phosphonato-D-glyceroyl phosphate(4-) + ADP <=> 3-phospho-D-glycerate + ATP | intracellular | 2.7.2.3 | Varpa_5822 or MetaCyc_GHGJ_5887_MONOMER | -

Genes: Varpa_2645, Varpa_5817, MetaCyc_GHGJ_2670_MONOMER, MetaCyc_GHGJ_5882_MONOMER, Varpa_0324, Varpa_0617, Varpa_1084, Varpa_1112, Varpa_1738, Varpa_1905, Varpa_2524, Varpa_4339, MetaCyc_GHGJ_103_MONOMER, MetaCyc_GHGJ_330_MONOMER, MetaCyc_GHGJ_623_MONOMER, MetaCyc_GHGJ_1096_MONOMER, MetaCyc_GHGJ_1124_MONOMER, MetaCyc_GHGJ_1923_MONOMER, MetaCyc_GHGJ_2548_MONOMER, MetaCyc_GHGJ_3529_MONOMER, MetaCyc_GHGJ_3624_MONOMER, MetaCyc_GHGJ_3847_MONOMER, MetaCyc_GHGJ_4378_MONOMER, MetaCyc_GHGJ_4583_MONOMER, Varpa_1874, Varpa_5729, MetaCyc_GHGJ_4459_MONOMER, Varpa_3730, Varpa_5741, Varpa_5742, Varpa_5865, Varpa_0327, Varpa_2551, Varpa_2552, Varpa_3779, Varpa_3955, Varpa_3717, Varpa_3727, Varpa_3729, MetaCyc_GHGJ_5805_MONOMER, Varpa_5191, Varpa_5821, Varpa_3707, Varpa_2077, MetaCyc_GHGJ_5247_MONOMER, MetaCyc_GHGJ_5886_MONOMER, Varpa_2167, MetaCyc_GHGJ_2187_MONOMER, Varpa_1032, Varpa_2407, Varpa_4770, Varpa_5014, MetaCyc_GHGJ_1044_MONOMER, MetaCyc_GHGJ_1985_MONOMER, MetaCyc_GHGJ_2427_MONOMER, MetaCyc_GHGJ_3384_MONOMER, MetaCyc_GHGJ_4821_MONOMER, MetaCyc_GHGJ_5071_MONOMER, Varpa_5973, MetaCyc_GHGJ_6038_MONOMER, Varpa_4027, MetaCyc_GHGJ_4066_MONOMER, Varpa_0462, Varpa_4381, MetaCyc_GHGJ_468_MONOMER, MetaCyc_GHGJ_4424_MONOMER, Varpa_1187, MetaCyc_GHGJ_1199_MONOMER, Varpa_3215, MetaCyc_GHGJ_3242_MONOMER, MetaCyc_GHGJ_4340_MONOMER, Varpa_1046, MetaCyc_GHGJ_5570_MONOMER, Varpa_1262, Varpa_1108, Varpa_2456, Varpa_2457, Varpa_3718, Varpa_3719, Varpa_5822, MetaCyc_GHGJ_5887_MONOMER, Varpa_0172, Varpa_1512, MetaCyc_GHGJ_178_MONOMER, Varpa_3406, MetaCyc_GHGJ_3437_MONOMER, Varpa_1442, MetaCyc_GHGJ_811_MONOMER, MetaCyc_GHGJ_3376_MONOMER

Subsystem: Glycolysis / Gluconeogenesis